model1 (xw685813-arch/ecixeh674): Fatty Acid Degradation
Organism: an organism or community that the file does not name
9 reactions and 2 genes.
The model file names no subsystems; reactions are grouped by the subsystem or pathway that their identifiers have in BiGG, VMH, KEGG or MetaCyc, so a group may be only a fragment of its pathway.

reaction | equation | compartment | EC | gene rule | PMID
rxn02679_c0: Octanoyl-CoA:oxygen 2-oxidoreductase | FAD + H+ + Octanoyl-CoA <=> FADH2 + (2E)-Octenoyl-CoA | cytosol | 1.3.99.13, 1.3.99.-, 1.3.3.6, 1.3.99.3 | yuan-3zusi.CDS.2652 | -
rxn01451_c0: (S)-3-Hydroxybutanoyl-CoA:NAD+ oxidoreductase | NAD + (S)-3-Hydroxybutyryl-CoA <=> NADH + H+ + Acetoacetyl-CoA | cytosol | 1.1.1.35, 1.1.1.211 | yuan-3zusi.CDS.2653 | -
rxn02720_c0: Lauroyl-CoA:(acceptor) 2,3-oxidoreductase | FAD + H+ + Lauroyl-CoA <=> FADH2 + (2E)-Dodecenoyl-CoA | cytosol | 1.3.99.13, 1.3.99.-, 1.3.3.6, 1.3.99.3 | yuan-3zusi.CDS.2652 | -
rxn03253_c0: Decanoyl-CoA:(acceptor) 2,3-oxidoreductase | FAD + H+ + Decanoyl-CoA <=> FADH2 + (2E)-Decenoyl-CoA | cytosol | 1.3.99.13, 1.3.99.-, 1.3.3.6, 1.3.99.3 | yuan-3zusi.CDS.2652 | -
rxn01802_c0: Glutaryl-CoA:(acceptor) 2,3-oxidoreductase (decarboxylating) | FAD + H+ + Glutaryl-CoA => CO2 + Crotonyl-CoA + FADH2 | cytosol | 1.3.99.7 | yuan-3zusi.CDS.2652 | -
rxn00872_c0: Butanoyl-CoA:oxygen 2-oxidoreductase | Crotonyl-CoA + FADH2 => FAD + H+ + Butyryl-CoA | cytosol | 1.3.99.-, 1.3.8.1, 1.3.3.6, 1.3.99.2, 1.3.99.3 | yuan-3zusi.CDS.2652 | -
rxn02803_c0: Tetradecanoyl-CoA:(acceptor) 2,3-oxidoreductase | FAD + H+ + Myristoyl-CoA <=> FADH2 + (2E)-Tetradecenoyl-CoA | cytosol | 1.3.99.13, 1.3.99.-, 1.3.3.6, 1.3.99.3 | yuan-3zusi.CDS.2652 | -
rxn00946_c0: Palmitoyl-CoA:oxygen 2-oxidoreductase | FAD + H+ + Palmitoyl-CoA <=> FADH2 + (2E)-Hexadecenoyl-CoA | cytosol | 1.3.99.-, 1.3.3.6, 1.3.8.9, 1.3.99.3, 1.3.99.13 | yuan-3zusi.CDS.2652 | -
rxn03251_c0: Hexanoyl-CoA:(acceptor) 2,3-oxidoreductase | FAD + H+ + Hexanoyl-CoA <=> FADH2 + (2E)-Hexenoyl-CoA | cytosol | 1.3.99.-, 1.3.8.1, 1.3.3.6, 1.3.99.3, 1.3.99.13 | yuan-3zusi.CDS.2652 | -